Pathway: Lysosome - Cupriavidus necator NH9
KEGG pathway cuh04142
Organism: Cupriavidus necator NH9 (Prokaryotes > Bacteria > Betaproteobacteria > Cupriavidus)
Genes are placed on KEGG's reference pathway by orthology. The organism may not use every step.
Class: Cellular Processes > Transport and catabolism

[Genes]
  BJN34_08125: sulfatase [K13444; EC 1.8.3.7]
  BJN34_27115: sulfatase-modifying factor 1 [K13444; EC 1.8.3.7]
  BJN34_32980: formylglycine-generating enzyme family protein [K13444; EC 1.8.3.7]
  BJN34_23590: DUF1211 domain-containing protein [K24915]
  BJN34_27340: hypothetical protein [K01206; EC 3.2.1.51]
  BJN34_07760: beta-N-acetylhexosaminidase [K12373; EC 3.2.1.52]
  BJN34_20160: glycoside hydrolase [K01192; EC 3.2.1.25]
